KBase model GCF_001677275.1: Galactose metabolism
Organism: Vibrio breoganii
9 reactions and 10 genes.
The model file names no subsystems; reactions are grouped by the subsystem or pathway that their identifiers have in BiGG, VMH, KEGG or MetaCyc, so a group may be only a fragment of its pathway.

- ATP + D-Tagatose 6-phosphate <=> ADP + H+ + D-Tagatose 1,6-biphosphate in the cytosol. ATP:D-tagatose-6-phosphate 1-phosphotransferase (EC 2.7.1.11, 2.7.1.144, 2.7.1.56), encoded by A6E01_RS16865 or A6E01_RS12125.
- UDP-glucose <=> UDP-galactose in the cytosol. UDPglucose 4-epimerase (EC 5.1.3.2), encoded by A6E01_RS16225 and A6E01_RS03580 and A6E01_RS17230.
- UTP + D-Galactose 1-phosphate <=> PPi + UDP-galactose in the cytosol. UTP:alpha-D-galactose-1-phosphate uridylyltransferase (EC 2.7.7.10), encoded by A6E01_RS03585.
- H2O + Stachyose => Galactose + Melitose in the cytosol. a-galactosidase (stachyose) (EC 3.2.1.22), encoded by A6E01_RS03605 and A6E01_RS02970.
- H2O + Melibiose <=> D-Glucose + Galactose in the cytosol. melibiose galactohydrolase (EC 3.2.1.22), encoded by A6E01_RS03605 and A6E01_RS02970.
- ATP + Galactose <=> ADP + H+ + D-Galactose 1-phosphate in the cytosol. ATP:D-galactose 1-phosphotransferase (EC 2.7.1.6), encoded by A6E01_RS03590.
- H2O + Melitose => Sucrose + Galactose in the cytosol. Raffinose galactohydrolase (EC 3.2.1.22), encoded by A6E01_RS02970 and A6E01_RS03605.
- H2O + Melitose => D-Fructose + Melibiose in the cytosol. Raffinose fructohydrolase (EC 3.2.1.26), encoded by A6E01_RS15705.
- H2O + Manninotriose => Galactose + Melibiose in the cytosol. rxn03838 (EC 3.2.1.22), encoded by A6E01_RS02970 and A6E01_RS03605.

Genes: A6E01_RS16865, A6E01_RS12125, A6E01_RS16225, A6E01_RS03580, A6E01_RS17230, A6E01_RS03605, A6E01_RS02970, A6E01_RS03585, A6E01_RS15705, A6E01_RS03590